One subsystem of iCN718 strain model 470.1345, a genome-scale metabolic model of Acinetobacter baumannii strain 470.1345: 9 reactions and 7 genes.

1. Methylenetetrahydrofolate dehydrogenase (NADP), EC 1.5.1.5
   5,10-Methylenetetrahydrofolate + NADP+ ⇌ 5,10-Methenyltetrahydrofolate + NADPH  (cytosol)
   Genes: ABAYE0812

2. Methenyltetrahydrofolate cyclohydrolase, EC 1.5.1.15, 3.5.4.9
   H2O + 5,10-Methenyltetrahydrofolate → 10-Formyltetrahydrofolate + H+  (cytosol)
   Genes: ABAYE0812

3. Methenyltetrahydrofolate cyclohydrolase, EC 1.5.1.15, 3.5.4.9
   H2O + 5,10-Methenyltetrahydrofolate ⇌ 10-Formyltetrahydrofolate  (cytosol)
   Genes: ABAYE0812

4. Formyltetrahydrofolate deformylase, EC 3.5.1.10
   10-Formyltetrahydrofolate + H2O → Formate + H+ + 5,6,7,8-Tetrahydrofolate  (cytosol)
   Genes: ABAYE3322

5. Dihydrofolate reductase, EC 1.5.1.3
   7,8-Dihydrofolate + H+ + NADPH ⇌ NADP+ + 5,6,7,8-Tetrahydrofolate  (cytosol)
   Genes: ABAYE3315 or ABAYE3644

6. 5 10 methylenetetrahydrofolatereductase  NADPH, EC 1.5.1.20
   2 H+ + 5,10-Methylenetetrahydrofolate + NADPH → 5-Methyltetrahydrofolate + NADP+  (cytosol)
   Genes: ABAYE1141 or ABAYE1792

7. 5,10-methylenetetrahydrofolate reductase (NADH), EC 1.5.1.20
   2 H+ + 5,10-Methylenetetrahydrofolate + NADH ⇌ 5-Methyltetrahydrofolate + NAD+  (cytosol)
   Genes: ABAYE1141 or ABAYE1792

8. Thymidylate synthase, EC 2.1.1.45
   DUMP C9H11N2O8P + 5,10-Methylenetetrahydrofolate → 7,8-Dihydrofolate + DTMP C10H13N2O8P  (cytosol)
   Genes: ABAYE3314

9. Dihydrofolate reductase (NAD+), EC 1.5.1.3
   7,8-Dihydrofolate + H+ + NADH → NAD+ + 5,6,7,8-Tetrahydrofolate  (cytosol)
   Genes: ABAYE3315 or ABAYE3644

Genes: ABAYE3315, ABAYE3644, ABAYE0812, ABAYE1141, ABAYE1792, ABAYE3314, ABAYE3322

Subsystem: One carbon pool by folate